Terpenoid backbone biosynthesis in Lactobacillus crispatus
Subsystem of Lactobacillus crispatus strain VMC4 (Tjmoutinho/Lactobacillus), a genome-scale metabolic model of Lactobacillus crispatus. It holds 9 reactions and 8 genes.
The model file names no subsystems; reactions are grouped by the subsystem or pathway that their identifiers have in BiGG, VMH, KEGG or MetaCyc, so a group may be only a fragment of its pathway.

reaction | equation | compartment | EC | gene rule | PMID
ATP:(R)-mevalonate 5-phosphotransferase | ATP + Mevalonic acid <=> ADP + H+ + 5-phosphomevalonate | cytosol | 2.7.1.36 | 47770_._29_._peg_._1721 or 47770_._29_._peg_._666 | -
ATP:(R)-5-phosphomevalonate phosphotransferase | ATP + H+ + 5-phosphomevalonate <=> ADP + 5-diphosphomevalonate | cytosol | 2.7.4.2 | 47770_._29_._peg_._1723 | -
ATP:(R)-5-diphosphomevalonate carboxy-lyase (adding ATP; isopentenyl-diphosphate-forming) | ATP + 5-diphosphomevalonate => ADP + Phosphate + CO2 + Isopentenyldiphosphate | cytosol | 4.1.1.33 | 47770_._29_._peg_._1722 | -
Isopentenyl-diphosphate delta3-delta2-isomerase | Isopentenyldiphosphate <=> DMAPP | cytosol | 5.3.3.2 | 47770_._29_._peg_._1724 | -
Dimethylallyl-diphosphate:isopentenyl-diphosphate | Isopentenyldiphosphate + DMAPP => PPi + H+ + Geranyldiphosphate | cytosol | 2.5.1.1 | 47770_._29_._peg_._2254 | -
Geranyl-diphosphate:isopentenyl-diphosphate geranyltrans-transferase | Isopentenyldiphosphate + Geranyldiphosphate => PPi + H+ + Farnesyldiphosphate | cytosol | 2.5.1.10 | 47770_._29_._peg_._2254 or 47770_._29_._peg_._2254 | -
Undecaprenyl diphosphate synthase | 8 Isopentenyldiphosphate + Farnesyldiphosphate <=> 8 PPi + 8 H+ + Bactoprenyl diphosphate | cytosol | 2.5.1.31 | 47770_._29_._peg_._1154 | -
(2E,6E)-farnesyl-diphosphate:isopentenyl-diphosphate farnesyltranstransferase (adding 3 isopentenyl units) | 3 Isopentenyldiphosphate + Farnesyldiphosphate => 3 PPi + 3 H+ + all-trans-Hexaprenyl diphosphate | cytosol | 2.5.1.83 | - | -
(R)-Mevalonate:NAD+ oxidoreductase (CoA-acetylating) | 2 NAD + CoA + Mevalonic acid <=> 2 NADH + 2 H+ + HMG-CoA | cytosol | 1.1.1.88 | 47770_._29_._peg_._372 | -